# Biosynthesis of secondary metabolites - Chlorobium phaeovibrioides (part 2 of 2)
KEGG pathway pvi01110
Organism: Chlorobium phaeovibrioides (Prokaryotes > Bacteria > Chlorobiota > Chlorobium)
Derived from the reference map by orthology, which does not show that the pathway is active here.

## Further reactions
  Acetyl-CoA <=> Malonyl-CoA. ATP + Acetyl-CoA + HCO3- <=> ADP + Orthophosphate + Malonyl-CoA (R00742, EC 6.4.1.2). Catalysed by acetyl-CoA carboxylase, biotin carboxylase subunit: Cvib_1603; acetyl-CoA carboxylase carboxyl transferase subunit alpha: Cvib_1599; acetyl-CoA carboxylase carboxyl transferase subunit beta: Cvib_0422; acetyl-CoA carboxylase biotin carboxyl carrier protein: Cvib_1602.
  Acetate <=> Acetyl-CoA. ATP + Acetate + CoA <=> AMP + Diphosphate + Acetyl-CoA (R00235, EC 6.2.1.1). Catalysed by acetyl-CoA synthetase: Cvib_1426.
  Malonyl-CoA <=> Dodecanoyl-[acyl-carrier protein]. Malonyl-CoA + Acetyl-CoA <=> Dodecanoyl-[acyl-carrier protein] (R11671). Catalysed by 3-oxoacyl-[acyl-carrier protein] reductase: Cvib_0198; enoyl-[acyl-carrier protein] reductase I: Cvib_0506; [acyl-carrier-protein] S-malonyltransferase: Cvib_0199.
  L-Aspartate <=> Oxaloacetate. L-Aspartate + 2-Oxoglutarate <=> Oxaloacetate + L-Glutamate (R00355, EC 2.6.1.1). Catalysed by aspartate aminotransferase: Cvib_0768.
  Pyruvate <=> Acetyl-CoA. Pyruvate + CoA + NAD+ <=> Acetyl-CoA + CO2 + NADH + H+ (R00209, EC 1.2.1.104). Catalysed by dihydrolipoyl dehydrogenase: Cvib_1060.
  Pyruvate <=> Acetyl-CoA. 2 Reduced ferredoxin + Acetyl-CoA + CO2 + 2 H+ <=> 2 Oxidized ferredoxin + Pyruvate + CoA (R01196, EC 1.2.7.1, 1.2.7.11). Catalysed by 2-oxoglutarate/2-oxoacid ferredoxin oxidoreductase subunit alpha: Cvib_1597; 2-oxoglutarate/2-oxoacid ferredoxin oxidoreductase subunit beta: Cvib_1598; pyruvate-ferredoxin/flavodoxin oxidoreductase: Cvib_1407.
  Oxaloacetate <=> Phosphoenolpyruvate. GTP + Oxaloacetate <=> GDP + Phosphoenolpyruvate + CO2 (R00431, EC 4.1.1.32). Catalysed by phosphoenolpyruvate carboxykinase (GTP): Cvib_0027.
  Oxaloacetate <=> Phosphoenolpyruvate. ITP + Oxaloacetate <=> IDP + Phosphoenolpyruvate + CO2 (R00726, EC 4.1.1.32). Catalysed by phosphoenolpyruvate carboxykinase (GTP): Cvib_0027.
  L-Tyrosine <=> 3-(4-Hydroxyphenyl)pyruvate. L-Tyrosine + 2-Oxoglutarate <=> 3-(4-Hydroxyphenyl)pyruvate + L-Glutamate (R00734, EC 2.6.1.1, 2.6.1.9). Catalysed by aspartate aminotransferase: Cvib_0768; histidinol-phosphate aminotransferase: Cvib_0754.
  Geranylgeranyl diphosphate <=> Phytyl diphosphate. Geranylgeranyl diphosphate + 3 H+ + 3 NADPH <=> Phytyl diphosphate + 3 NADP+ (R02063, EC 1.3.1.83). Catalysed by geranylgeranyl diphosphate/geranylgeranyl-bacteriochlorophyllide a reductase: Cvib_0020.
  all-trans-Neurosporene <=> Chloroxanthin. all-trans-Neurosporene + H2O <=> Chloroxanthin (R07532, EC 4.2.1.131). Catalysed by carotenoid 1,2-hydratase: Cvib_1502.
  Spheroidene <=> Hydroxyspheroidene. Spheroidene + H2O <=> Hydroxyspheroidene (R07536, EC 4.2.1.131). Catalysed by carotenoid 1,2-hydratase: Cvib_1502.
  Spheroidenone <=> Hydroxyspheroidenone. Spheroidenone + H2O <=> Hydroxyspheroidenone (R07539, EC 4.2.1.131). Catalysed by carotenoid 1,2-hydratase: Cvib_1502.
  Dimethylallyl diphosphate <=> tRNA containing 6-isopentenyladenosine. Dimethylallyl diphosphate + tRNA adenine <=> Diphosphate + tRNA containing 6-isopentenyladenosine (R01122, EC 2.5.1.75). Catalysed by tRNA dimethylallyltransferase: Cvib_0776.
  Dimethylallyl diphosphate <=> 1-Hydroxy-2-methyl-2-butenyl 4-diphosphate. Dimethylallyl diphosphate + 2 Oxidized ferredoxin + H2O <=> 1-Hydroxy-2-methyl-2-butenyl 4-diphosphate + 2 Reduced ferredoxin + 2 H+ (R08210, EC 1.17.7.4). Catalysed by 4-hydroxy-3-methylbut-2-en-1-yl diphosphate reductase: Cvib_1518.
  2-Oxoglutarate <=> Succinyl-CoA. 2 Reduced ferredoxin + Succinyl-CoA + CO2 + 2 H+ <=> 2 Oxidized ferredoxin + 2-Oxoglutarate + CoA (R01197, EC 1.2.7.11, 1.2.7.3). Catalysed by 2-oxoglutarate/2-oxoacid ferredoxin oxidoreductase subunit alpha: Cvib_1597; 2-oxoglutarate/2-oxoacid ferredoxin oxidoreductase subunit beta: Cvib_1598.
  2-Oxoglutarate <=> Succinyl-CoA. 2-Oxoglutarate + CoA + NAD+ <=> Succinyl-CoA + CO2 + NADH + H+ (R08549, EC 1.2.1.105). Catalysed by dihydrolipoyl dehydrogenase: Cvib_1060.
  L-Glutamate <=> 2-Oxoglutarate. 2 L-Glutamate + NADP+ <=> L-Glutamine + 2-Oxoglutarate + NADPH + H+ (R00114, EC 1.4.1.13). Catalysed by glutamate synthase (NADPH) large chain: Cvib_0558; glutamate synthase (NADPH) small chain: Cvib_0559, Cvib_1478.
  L-Glutamate <=> L-Glutamyl 5-phosphate. ATP + L-Glutamate <=> ADP + L-Glutamyl 5-phosphate (R00239, EC 2.7.2.11). Catalysed by glutamate 5-kinase: Cvib_1293.
  L-Glutamate <=> N-Acetyl-L-glutamate. Acetyl-CoA + L-Glutamate <=> CoA + N-Acetyl-L-glutamate (R00259, EC 2.3.1.1). Catalysed by amino-acid N-acetyltransferase: Cvib_0232; glutamate N-acetyltransferase / amino-acid N-acetyltransferase: Cvib_0878.
  N-Acetyl-L-glutamate <=> N-Acetyl-L-glutamate 5-phosphate. ATP + N-Acetyl-L-glutamate <=> ADP + N-Acetyl-L-glutamate 5-phosphate (R02649, EC 2.7.2.8). Catalysed by acetylglutamate kinase: Cvib_0879.
  Uroporphyrinogen I <=> Coproporphyrinogen I. Uroporphyrinogen I <=> Coproporphyrinogen I + 4 CO2 (R04972, EC 4.1.1.37). Catalysed by uroporphyrinogen decarboxylase: Cvib_1635.
  Coproporphyrinogen III <=> Coproporphyrin III. Coproporphyrinogen III + 3 Oxygen <=> Coproporphyrin III + 3 Hydrogen peroxide (R04178, EC 1.3.3.15). Catalysed by protoporphyrinogen/coproporphyrinogen III oxidase: Cvib_0356.
  Protoporphyrin <=> Magnesium protoporphyrin. ATP + Protoporphyrin + Magnesium cation + H2O <=> ADP + Orthophosphate + Magnesium protoporphyrin + 2 H+ (R03877, EC 6.6.1.1). Catalysed by magnesium chelatase subunit H: Cvib_0318, Cvib_0320, Cvib_1057; magnesium chelatase subunit D: Cvib_1058; magnesium chelatase subunit I: Cvib_1059.
  Magnesium protoporphyrin <=> Magnesium protoporphyrin monomethyl ester. S-Adenosyl-L-methionine + Magnesium protoporphyrin <=> S-Adenosyl-L-homocysteine + Magnesium protoporphyrin monomethyl ester (R04237, EC 2.1.1.11). Catalysed by magnesium-protoporphyrin O-methyltransferase: Cvib_0317.
  13(1)-Oxo-magnesium-protoporphyrin IX 13-monomethyl ester <=> Divinylprotochlorophyllide. 13(1)-Oxo-magnesium-protoporphyrin IX 13-monomethyl ester + S-Adenosyl-L-methionine <=> Divinylprotochlorophyllide + 5'-Deoxyadenosine + L-Methionine (R06270, EC 1.21.98.3). Catalysed by anaerobic magnesium-protoporphyrin IX monomethyl ester cyclase: Cvib_0316.
  13(1)-Hydroxy-magnesium-protoporphyrin IX 13-monomethyl ester <=> 13(1)-Oxo-magnesium-protoporphyrin IX 13-monomethyl ester. 13(1)-Hydroxy-magnesium-protoporphyrin IX 13-monomethyl ester + S-Adenosyl-L-methionine <=> 13(1)-Oxo-magnesium-protoporphyrin IX 13-monomethyl ester + 5'-Deoxyadenosine + L-Methionine (R06269, EC 1.21.98.3). Catalysed by anaerobic magnesium-protoporphyrin IX monomethyl ester cyclase: Cvib_0316.
  Magnesium protoporphyrin monomethyl ester <=> 13(1)-Hydroxy-magnesium-protoporphyrin IX 13-monomethyl ester. Magnesium protoporphyrin monomethyl ester + S-Adenosyl-L-methionine + H2O <=> 13(1)-Hydroxy-magnesium-protoporphyrin IX 13-monomethyl ester + 5'-Deoxyadenosine + L-Methionine (R06268, EC 1.21.98.3). Catalysed by anaerobic magnesium-protoporphyrin IX monomethyl ester cyclase: Cvib_0316.
  3-Phospho-D-glycerate <=> 3-Phospho-D-glyceroyl phosphate. ATP + 3-Phospho-D-glycerate <=> ADP + 3-Phospho-D-glyceroyl phosphate (R01512, EC 2.7.2.3). Catalysed by phosphoglycerate kinase: Cvib_1766.
  L-Serine <=> O-Phospho-L-serine. O-Phospho-L-serine + H2O <=> L-Serine + Orthophosphate (R00582, EC 3.1.3.3). Catalysed by phosphoserine phosphatase: Cvib_1591.
  L-Serine <=> L-Cysteine. L-Serine + Hydrogen sulfide <=> L-Cysteine + H2O (R00891, EC 4.2.1.22). Catalysed by cystathionine beta-synthase: Cvib_0346.
  L-Serine <=> L-Cystathionine. L-Serine + L-Homocysteine <=> L-Cystathionine + H2O (R01290, EC 4.2.1.22). Catalysed by cystathionine beta-synthase: Cvib_0346.
  L-Homocysteine <=> L-Methionine. 5-Methyltetrahydrofolate + L-Homocysteine <=> Tetrahydrofolate + L-Methionine (R00946, EC 2.1.1.13). Catalysed by 5-methyltetrahydrofolate--homocysteine methyltransferase: Cvib_0382.
  2-(2'-Methylthio)ethylmalic acid <=> 3-(2'-Methylthio)ethylmalic acid (R08620, EC 4.2.1.170). Catalysed by 3-isopropylmalate/(R)-2-methylmalate dehydratase large subunit: Cvib_1175.
  2-Oxo-5-methylthiopentanoic acid <=> Homomethionine. 2-Oxo-5-methylthiopentanoic acid + L-Amino acid <=> Homomethionine + 2-Oxo acid (R08622, EC 2.6.1.-). Catalysed by branched-chain amino acid aminotransferase: Cvib_1391.
  2-Phospho-D-glycerate <=> Phosphoenolpyruvate. 2-Phospho-D-glycerate <=> Phosphoenolpyruvate + H2O (R00658, EC 4.2.1.11). Catalysed by enolase 1/2/3: Cvib_1615.
  2-Phospho-D-glycerate <=> 3-Phospho-D-glycerate (R01518, EC 5.4.2.11). Catalysed by 2,3-bisphosphoglycerate-dependent phosphoglycerate mutase: Cvib_0557.
  Ammonia <=> L-Glutamine. L-Glutamine + H2O <=> L-Glutamate + Ammonia (R00256, EC 3.5.1.2, 6.3.5.5). Catalysed by carbamoyl-phosphate synthase large subunit: Cvib_1383, Cvib_1440; carbamoyl-phosphate synthase small subunit: Cvib_0222; phosphoribosylformylglycinamidine synthase subunit PurQ / glutaminase: Cvib_0728.
  L-Proline <=> (S)-1-Pyrroline-5-carboxylate. L-Proline + NAD+ <=> (S)-1-Pyrroline-5-carboxylate + NADH + H+ (R01248, EC 1.5.1.2). Catalysed by pyrroline-5-carboxylate reductase: Cvib_0217.
  L-Proline <=> (S)-1-Pyrroline-5-carboxylate. L-Proline + NADP+ <=> (S)-1-Pyrroline-5-carboxylate + NADPH + H+ (R01251, EC 1.5.1.2). Catalysed by pyrroline-5-carboxylate reductase: Cvib_0217.
  CDP-diacylglycerol <=> Phosphatidylserine. CDP-diacylglycerol + L-Serine <=> CMP + Phosphatidylserine (R01800, EC 2.7.8.8). Catalysed by CDP-diacylglycerol---serine O-phosphatidyltransferase: Cvib_0726.
  Phosphatidylserine <=> Phosphatidylethanolamine. Phosphatidylserine <=> Phosphatidylethanolamine + CO2 (R02055, EC 4.1.1.65). Catalysed by phosphatidylserine decarboxylase: Cvib_1400.
  Phosphatidate <=> CDP-diacylglycerol. CTP + Phosphatidate <=> Diphosphate + CDP-diacylglycerol (R01799, EC 2.7.7.41). Catalysed by phosphatidate cytidylyltransferase: Cvib_0694.
  Phosphatidate <=> 1-Acyl-sn-glycerol 3-phosphate. Phosphatidate + CoA <=> 1-Acyl-sn-glycerol 3-phosphate + Acyl-CoA (R02241, EC 2.3.1.51). Catalysed by 1-acyl-sn-glycerol-3-phosphate acyltransferase: Cvib_1002, Cvib_1631.
  ADP <=> ATP. ATP + NDP <=> ADP + Nucleoside triphosphate (R00331, EC 2.7.4.6). Catalysed by nucleoside-diphosphate kinase: Cvib_0295.
  L-Glutamate 5-semialdehyde <=> L-Glutamyl 5-phosphate. L-Glutamate 5-semialdehyde + Orthophosphate + NADP+ <=> L-Glutamyl 5-phosphate + NADPH + H+ (R03313, EC 1.2.1.41). Catalysed by glutamate-5-semialdehyde dehydrogenase: Cvib_1295.
  N-Acetyl-L-glutamate 5-semialdehyde <=> N-Acetyl-L-glutamate 5-phosphate. N-Acetyl-L-glutamate 5-semialdehyde + Orthophosphate + NADP+ <=> N-Acetyl-L-glutamate 5-phosphate + NADPH + H+ (R03443, EC 1.2.1.38). Catalysed by N-acetyl-gamma-glutamyl-phosphate reductase: Cvib_0877.
  sn-Glycerol 3-phosphate <=> Glycerone phosphate. sn-Glycerol 3-phosphate + NAD+ <=> Glycerone phosphate + NADH + H+ (R00842, EC 1.1.1.94). Catalysed by glycerol-3-phosphate dehydrogenase (NAD(P)+): Cvib_1699.
  sn-Glycerol 3-phosphate <=> Glycerone phosphate. sn-Glycerol 3-phosphate + NADP+ <=> Glycerone phosphate + NADPH + H+ (R00844, EC 1.1.1.94). Catalysed by glycerol-3-phosphate dehydrogenase (NAD(P)+): Cvib_1699.
  sn-Glycerol 3-phosphate <=> 1-Acyl-sn-glycerol 3-phosphate. Acyl phosphate + sn-Glycerol 3-phosphate <=> 1-Acyl-sn-glycerol 3-phosphate + Orthophosphate (R12241, EC 2.3.1.275). Catalysed by acyl phosphate:glycerol-3-phosphate acyltransferase: Cvib_1700.
  D-Ribulose 5-phosphate <=> D-Xylulose 5-phosphate (R01529, EC 5.1.3.1). Catalysed by ribulose-phosphate 3-epimerase: Cvib_1438.
  2-Polyprenyl-6-methoxy-1,4-benzoquinone <=> 2-Polyprenyl-3-methyl-6-methoxy-1,4-benzoquinone. 2-Polyprenyl-6-methoxy-1,4-benzoquinone + S-Adenosyl-L-methionine <=> 2-Polyprenyl-3-methyl-6-methoxy-1,4-benzoquinone + S-Adenosyl-L-homocysteine (R08774). Catalysed by demethylmenaquinone methyltransferase / 2-methoxy-6-polyprenyl-1,4-benzoquinol methylase: Cvib_1482.
  D-Fructose 6-phosphate <=> D-Fructose 1,6-bisphosphate. ATP + D-Fructose 6-phosphate <=> ADP + D-Fructose 1,6-bisphosphate (R00756, EC 2.7.1.11). Catalysed by 6-phosphofructokinase 1: Cvib_1390, Cvib_1665.
  D-Fructose 1,6-bisphosphate <=> Glycerone phosphate + D-Glyceraldehyde 3-phosphate (R01068, EC 4.1.2.13). Catalysed by fructose-bisphosphate aldolase, class II: Cvib_0892.
  D-Glyceraldehyde 3-phosphate <=> Glycerone phosphate (R01015, EC 5.3.1.1). Catalysed by triosephosphate isomerase (TIM): Cvib_1275.
  D-Glyceraldehyde 3-phosphate <=> 3-Phospho-D-glyceroyl phosphate. D-Glyceraldehyde 3-phosphate + Orthophosphate + NAD+ <=> 3-Phospho-D-glyceroyl phosphate + NADH + H+ (R01061, EC 1.2.1.12). Catalysed by glyceraldehyde 3-phosphate dehydrogenase (phosphorylating): Cvib_1310.
  D-Glyceraldehyde 3-phosphate + D-Fructose 6-phosphate <=> D-Erythrose 4-phosphate + D-Xylulose 5-phosphate. D-Fructose 6-phosphate + D-Glyceraldehyde 3-phosphate <=> D-Erythrose 4-phosphate + D-Xylulose 5-phosphate (R01067, EC 2.2.1.1). Catalysed by transketolase: Cvib_0765, Cvib_1035.
  D-Glyceraldehyde 3-phosphate + Sedoheptulose 7-phosphate <=> D-Xylulose 5-phosphate + D-Ribose 5-phosphate. Sedoheptulose 7-phosphate + D-Glyceraldehyde 3-phosphate <=> D-Ribose 5-phosphate + D-Xylulose 5-phosphate (R01641, EC 2.2.1.1). Catalysed by transketolase: Cvib_0765, Cvib_1035.
  D-Ribose 5-phosphate <=> 5-Phospho-alpha-D-ribose 1-diphosphate. ATP + D-Ribose 5-phosphate <=> AMP + 5-Phospho-alpha-D-ribose 1-diphosphate (R01049, EC 2.7.6.1). Catalysed by ribose-phosphate pyrophosphokinase: Cvib_0712.
  D-Ribose 5-phosphate <=> D-Ribulose 5-phosphate (R01056, EC 5.3.1.6). Catalysed by ribose 5-phosphate isomerase B: Cvib_0896.
  D-Glyceraldehyde 3-phosphate + Sedoheptulose 7-phosphate <=> D-Erythrose 4-phosphate + D-Fructose 6-phosphate. Sedoheptulose 7-phosphate + D-Glyceraldehyde 3-phosphate <=> D-Erythrose 4-phosphate + D-Fructose 6-phosphate (R08575, EC 2.2.1.2). Catalysed by transaldolase: Cvib_1728.
  D-Fructose 6-phosphate <=> D-Fructose 1,6-bisphosphate. D-Fructose 1,6-bisphosphate + H2O <=> D-Fructose 6-phosphate + Orthophosphate (R00762, EC 3.1.3.11). Catalysed by fructose-1,6-bisphosphatase I: Cvib_0509.
  2-Oxoadipate <=> Glutaryl-CoA. 2-Oxoadipate + CoA + NAD+ <=> Glutaryl-CoA + CO2 + NADH + H+ (R01933, EC 1.2.1.-). Catalysed by dihydrolipoyl dehydrogenase: Cvib_1060.
  Indole <=> L-Tryptophan. L-Serine + Indole <=> L-Tryptophan + H2O (R00674, EC 4.2.1.20). Catalysed by tryptophan synthase alpha chain: Cvib_0589; tryptophan synthase beta chain: Cvib_0579; tryptophan synthase beta chain: Cvib_1577.
  L-Arginine <=> Agmatine. L-Arginine <=> Agmatine + CO2 (R00566, EC 4.1.1.19). Catalysed by arginine decarboxylase: Cvib_1209.
  Agmatine <=> N-Carbamoylputrescine. Agmatine + H2O <=> N-Carbamoylputrescine + Ammonia (R01416, EC 3.5.3.12). Catalysed by agmatine deiminase: Cvib_1332.
  Prephenate <=> 3-(4-Hydroxyphenyl)pyruvate. Prephenate + NAD+ <=> 3-(4-Hydroxyphenyl)pyruvate + CO2 + NADH + H+ (R01728, EC 1.3.1.12). Catalysed by prephenate dehydrogenase: Cvib_1692.
  Isocitrate <=> Oxalosuccinate. Isocitrate + NADP+ <=> Oxalosuccinate + NADPH + H+ (R01899, EC 1.1.1.42). Catalysed by isocitrate dehydrogenase: Cvib_0507.
  Oxalosuccinate <=> 2-Oxoglutarate. Oxalosuccinate <=> 2-Oxoglutarate + CO2 (R00268, EC 1.1.1.42). Catalysed by isocitrate dehydrogenase: Cvib_0507.
  (S)-Malate <=> Fumarate. (S)-Malate <=> Fumarate + H2O (R01082, EC 4.2.1.2). Catalysed by fumarate hydratase, class I: Cvib_1020.
  alpha-D-Glucose 6-phosphate <=> beta-D-Glucose 6-phosphate (R02739, EC 5.3.1.9). Catalysed by glucose-6-phosphate isomerase: Cvib_0791.
  beta-D-Glucose 6-phosphate <=> D-Glucono-1,5-lactone 6-phosphate. beta-D-Glucose 6-phosphate + NADP+ <=> D-Glucono-1,5-lactone 6-phosphate + NADPH + H+ (R02736, EC 1.1.1.363, 1.1.1.49). Catalysed by glucose-6-phosphate 1-dehydrogenase: Cvib_0375.
  D-Glucono-1,5-lactone 6-phosphate <=> 6-Phospho-D-gluconate. D-Glucono-1,5-lactone 6-phosphate + H2O <=> 6-Phospho-D-gluconate (R02035, EC 3.1.1.31). Catalysed by 6-phosphogluconolactonase: Cvib_0376.
  6-Phospho-D-gluconate <=> D-Ribulose 5-phosphate. 6-Phospho-D-gluconate + NADP+ <=> D-Ribulose 5-phosphate + CO2 + NADPH + H+ (R01528, EC 1.1.1.44). Catalysed by 6-phosphogluconate dehydrogenase: Cvib_0374.
  6-Phospho-D-gluconate <=> D-Ribulose 5-phosphate. 6-Phospho-D-gluconate + NAD+ <=> D-Ribulose 5-phosphate + CO2 + NADH + H+ (R10221, EC 1.1.1.343). Catalysed by 6-phosphogluconate dehydrogenase: Cvib_0374.
  beta-D-Glucose 6-phosphate <=> D-Glucono-1,5-lactone 6-phosphate. beta-D-Glucose 6-phosphate + NAD+ <=> D-Glucono-1,5-lactone 6-phosphate + NADH + H+ (R10907, EC 1.1.1.363). Catalysed by glucose-6-phosphate 1-dehydrogenase: Cvib_0375.
  alpha-D-Glucose 6-phosphate <=> beta-D-Fructose 6-phosphate (R02740, EC 5.3.1.9). Catalysed by glucose-6-phosphate isomerase: Cvib_0791.
  alpha-D-Glucose 6-phosphate <=> D-Fructose 6-phosphate (R13199, EC 5.3.1.9). Catalysed by glucose-6-phosphate isomerase: Cvib_0791.
  D-Glucose 6-phosphate <=> D-Glucose. ATP + D-Glucose <=> ADP + D-Glucose 6-phosphate (R00299, EC 2.7.1.2). Catalysed by glucokinase: Cvib_0291.
  D-Glucose 6-phosphate <=> D-Fructose 6-phosphate (R00771, EC 5.3.1.9). Catalysed by glucose-6-phosphate isomerase: Cvib_0791.
  1D-myo-Inositol 3-phosphate <=> myo-Inositol. 1D-myo-Inositol 3-phosphate + H2O <=> myo-Inositol + Orthophosphate (R01187, EC 3.1.3.25). Catalysed by myo-inositol-1(or 4)-monophosphatase: Cvib_1428.
  Starch <=> D-Glucose 1-phosphate. Starch + Orthophosphate <=> Amylose + D-Glucose 1-phosphate (R02111, EC 2.4.1.1). Catalysed by glycogen phosphorylase: Cvib_1386.
  Starch <=> Maltose + Dextrin. Starch <=> Dextrin + Maltose (R02112, EC 3.2.1.1). Catalysed by maltose alpha-D-glucosyltransferase / alpha-amylase: Cvib_1672.
  Maltodextrin <=> Maltose. Maltodextrin + H2O <=> Maltose (R11262, EC 3.2.1.1). Catalysed by maltose alpha-D-glucosyltransferase / alpha-amylase: Cvib_1672.
  3,4-Dihydroanhydrorhodovibrin <=> 3',4'-Dihydrorhodovibrin. 3,4-Dihydroanhydrorhodovibrin + H2O <=> 3',4'-Dihydrorhodovibrin (R07528, EC 4.2.1.131). Catalysed by carotenoid 1,2-hydratase: Cvib_1502.
  L-Homoserine <=> O-Succinyl-L-homoserine. Succinyl-CoA + L-Homoserine <=> CoA + O-Succinyl-L-homoserine (R01777, EC 2.3.1.46). Catalysed by homoserine O-acetyltransferase/O-succinyltransferase: Cvib_1183.
  Succinate <=> Succinyl-CoA. ATP + Succinate + CoA <=> ADP + Orthophosphate + Succinyl-CoA (R00405, EC 6.2.1.5). Catalysed by succinyl-CoA synthetase alpha subunit: Cvib_1529; succinyl-CoA synthetase beta subunit: Cvib_0553.
  Succinate <=> Fumarate. Quinone + Succinate <=> Hydroquinone + Fumarate (R02164, EC 1.3.5.1). Catalysed by succinate dehydrogenase flavoprotein subunit: Cvib_1638, Cvib_1722; succinate dehydrogenase iron-sulfur subunit: Cvib_1637, Cvib_1721; succinate dehydrogenase cytochrome b subunit: Cvib_1636, Cvib_1723.
  gamma-Carotene <=> Chlorobactene. gamma-Carotene + 2 Acceptor <=> Chlorobactene + 2 Reduced acceptor (R07541, EC 1.3.99.39). Catalysed by carotenoid phi-ring synthase / carotenoid chi-ring synthase: Cvib_0486.
  Chlorobactene <=> Hydroxychlorobactene. Chlorobactene + H2O <=> Hydroxychlorobactene (R07543, EC 4.2.1.131). Catalysed by carotenoid 1,2-hydratase: Cvib_1502.
  Hydroxychlorobactene <=> Hydroxychlorobactene glucoside (R07544). Catalysed by chlorobactene glucosyltransferase: Cvib_0308.
  Hydroxychlorobactene glucoside <=> Hydroxychlorobactene glucoside ester (R07545). Catalysed by chlorobactene lauroyltransferase: Cvib_0769.
  1'-Hydroxy-gamma-carotene <=> 1'-Hydroxy-gamma-carotene glucoside (R07546). Catalysed by chlorobactene glucosyltransferase: Cvib_0308.
  1'-Hydroxy-gamma-carotene glucoside <=> 1'-Hydroxy-gamma-carotene glucoside ester (R07547). Catalysed by chlorobactene lauroyltransferase: Cvib_0769.
  Fe-coproporphyrin III <=> Coproporphyrin III. Fe-coproporphyrin III + 2 H+ <=> Coproporphyrin III + Fe2+ (R11329, EC 4.99.1.9). Catalysed by protoporphyrin/coproporphyrin ferrochelatase: Cvib_1664.
  Aminofructose 6-phosphate <=> Iminoerythrose 4-phosphate. Aminofructose 6-phosphate + D-Ribose 5-phosphate <=> Iminoerythrose 4-phosphate + Sedoheptulose 7-phosphate (R06590, EC 2.2.1.1). Catalysed by transketolase: Cvib_0765, Cvib_1035.
  AMP <=> ADP. ATP + AMP <=> 2 ADP (R00127, EC 2.7.4.3). Catalysed by adenylate kinase: Cvib_0952.
  IMP <=> 1-(5'-Phosphoribosyl)-5-formamido-4-imidazolecarboxamide. IMP + H2O <=> 1-(5'-Phosphoribosyl)-5-formamido-4-imidazolecarboxamide (R01127, EC 3.5.4.10). Catalysed by phosphoribosylaminoimidazolecarboxamide formyltransferase / IMP cyclohydrolase: Cvib_0483.
  IMP <=> Xanthosine 5'-phosphate. IMP + NAD+ + H2O <=> Xanthosine 5'-phosphate + NADH + H+ (R01130, EC 1.1.1.205). Catalysed by IMP dehydrogenase: Cvib_1056.
  Xanthosine 5'-phosphate <=> Xanthosine. Xanthosine 5'-phosphate + H2O <=> Xanthosine + Orthophosphate (R02719, EC 3.1.3.5). Catalysed by 5'-nucleotidase: Cvib_0117; 5'/3'-nucleotidase: Cvib_0420.
  Xanthosine <=> Xanthine. Xanthosine + Orthophosphate <=> Xanthine + alpha-D-Ribose 1-phosphate (R02297, EC 2.4.2.1). Catalysed by purine-nucleoside phosphorylase: Cvib_0533.
  Sulfate <=> Adenylyl sulfate. ATP + Sulfate <=> Diphosphate + Adenylyl sulfate (R00529, EC 2.7.7.4). Catalysed by bifunctional enzyme CysN/CysC: Cvib_0631; sulfate adenylyltransferase subunit 2: Cvib_0630.
  L-Asparagine <=> L-Aspartate. ATP + L-Aspartate + L-Glutamine + H2O <=> AMP + Diphosphate + L-Asparagine + L-Glutamate (R00578, EC 6.3.5.4). Catalysed by asparagine synthase (glutamine-hydrolysing): Cvib_0642.
  5-Phosphoribosylamine <=> 5-Phospho-alpha-D-ribose 1-diphosphate. 5-Phosphoribosylamine + Diphosphate + L-Glutamate <=> L-Glutamine + 5-Phospho-alpha-D-ribose 1-diphosphate + H2O (R01072, EC 2.4.2.14). Catalysed by amidophosphoribosyltransferase: Cvib_0477.
  L-Leucine <=> 4-Methyl-2-oxopentanoate. L-Leucine + 2-Oxoglutarate <=> 4-Methyl-2-oxopentanoate + L-Glutamate (R01090, EC 2.6.1.42). Catalysed by branched-chain amino acid aminotransferase: Cvib_1391.
  beta-D-Glucose <=> beta-D-Glucose 6-phosphate. ATP + beta-D-Glucose <=> ADP + beta-D-Glucose 6-phosphate (R01600, EC 2.7.1.2). Catalysed by glucokinase: Cvib_0291.
  Apo-[acyl-carrier protein] <=> Acyl-carrier protein. CoA + Apo-[acyl-carrier protein] <=> Adenosine 3',5'-bisphosphate + Acyl-carrier protein (R01625, EC 2.7.8.7). Catalysed by holo-[acyl-carrier protein] synthase: Cvib_0336.
  alpha-D-Glucose <=> alpha-D-Glucose 6-phosphate. ATP + alpha-D-Glucose <=> ADP + alpha-D-Glucose 6-phosphate (R01786, EC 2.7.1.2). Catalysed by glucokinase: Cvib_0291.
  N-Acetylornithine <=> N-Acetyl-L-glutamate 5-semialdehyde. N-Acetylornithine + 2-Oxoglutarate <=> N-Acetyl-L-glutamate 5-semialdehyde + L-Glutamate (R02283, EC 2.6.1.11). Catalysed by acetylornithine/N-succinyldiaminopimelate aminotransferase: Cvib_1374.
  5-Phosphoribosylamine <=> 5'-Phosphoribosylglycinamide. ATP + 5-Phosphoribosylamine + Glycine <=> ADP + Orthophosphate + 5'-Phosphoribosylglycinamide (R04144, EC 6.3.4.13). Catalysed by phosphoribosylamine---glycine ligase: Cvib_1442.
  5'-Phosphoribosylglycinamide <=> 5'-Phosphoribosyl-N-formylglycinamide. 10-Formyltetrahydrofolate + 5'-Phosphoribosylglycinamide <=> Tetrahydrofolate + 5'-Phosphoribosyl-N-formylglycinamide (R04325, EC 2.1.2.2). Catalysed by phosphoribosylglycinamide formyltransferase 1: Cvib_0482.
  5'-Phosphoribosyl-N-formylglycinamide <=> 2-(Formamido)-N1-(5'-phosphoribosyl)acetamidine. ATP + 5'-Phosphoribosyl-N-formylglycinamide + L-Glutamine + H2O <=> ADP + Orthophosphate + 2-(Formamido)-N1-(5'-phosphoribosyl)acetamidine + L-Glutamate (R04463, EC 6.3.5.3). Catalysed by phosphoribosylformylglycinamidine synthase subunit PurS: Cvib_0727; phosphoribosylformylglycinamidine synthase subunit PurQ / glutaminase: Cvib_0728; phosphoribosylformylglycinamidine synthase subunit PurL: Cvib_0852.
  2-(Formamido)-N1-(5'-phosphoribosyl)acetamidine <=> Aminoimidazole ribotide. ATP + 2-(Formamido)-N1-(5'-phosphoribosyl)acetamidine <=> ADP + Orthophosphate + Aminoimidazole ribotide (R04208, EC 6.3.3.1). Catalysed by phosphoribosylformylglycinamidine cyclo-ligase: Cvib_1701.
  5-Carboxyamino-1-(5-phospho-D-ribosyl)imidazole <=> 1-(5-Phospho-D-ribosyl)-5-amino-4-imidazolecarboxylate (R07405, EC 5.4.99.18). Catalysed by 5-(carboxyamino)imidazole ribonucleotide mutase: Cvib_1371.
  1-(5-Phospho-D-ribosyl)-5-amino-4-imidazolecarboxylate <=> 1-(5'-Phosphoribosyl)-5-amino-4-(N-succinocarboxamide)-imidazole. ATP + 1-(5-Phospho-D-ribosyl)-5-amino-4-imidazolecarboxylate + L-Aspartate <=> ADP + Orthophosphate + 1-(5'-Phosphoribosyl)-5-amino-4-(N-succinocarboxamide)-imidazole (R04591, EC 6.3.2.6). Catalysed by phosphoribosylaminoimidazole-succinocarboxamide synthase: Cvib_0763.
  1-(5'-Phosphoribosyl)-5-amino-4-(N-succinocarboxamide)-imidazole <=> 1-(5'-Phosphoribosyl)-5-amino-4-imidazolecarboxamide. 1-(5'-Phosphoribosyl)-5-amino-4-(N-succinocarboxamide)-imidazole <=> Fumarate + 1-(5'-Phosphoribosyl)-5-amino-4-imidazolecarboxamide (R04559, EC 4.3.2.2). Catalysed by adenylosuccinate lyase: Cvib_0800.
  1-(5'-Phosphoribosyl)-5-amino-4-imidazolecarboxamide <=> 1-(5'-Phosphoribosyl)-5-formamido-4-imidazolecarboxamide. 10-Formyltetrahydrofolate + 1-(5'-Phosphoribosyl)-5-amino-4-imidazolecarboxamide <=> Tetrahydrofolate + 1-(5'-Phosphoribosyl)-5-formamido-4-imidazolecarboxamide (R04560, EC 2.1.2.3). Catalysed by phosphoribosylaminoimidazolecarboxamide formyltransferase / IMP cyclohydrolase: Cvib_0483.
  2-Octaprenyl-6-methoxy-1,4-benzoquinone <=> 2-Octaprenyl-3-methyl-6-methoxy-1,4-benzoquinone. 2-Octaprenyl-6-methoxy-1,4-benzoquinone + S-Adenosyl-L-methionine <=> 2-Octaprenyl-3-methyl-6-methoxy-1,4-benzoquinone + S-Adenosyl-L-homocysteine (R04990). Catalysed by demethylmenaquinone methyltransferase / 2-methoxy-6-polyprenyl-1,4-benzoquinol methylase: Cvib_1482.
  Divinyl chlorophyllide a <=> Chlorophyllide. Divinyl chlorophyllide a + NADPH + H+ <=> Chlorophyllide + NADP+ (R06272, EC 1.3.1.75). Catalysed by divinyl chlorophyllide a 8-vinyl-reductase: Cvib_0527.
  Protochlorophyllide <=> Divinylprotochlorophyllide. Divinylprotochlorophyllide + 2 H+ <=> Protochlorophyllide (R06271). Catalysed by divinyl protochlorophyllide a 8-vinyl-reductase: Cvib_0284.
  Protochlorophyllide <=> Divinylprotochlorophyllide. Divinylprotochlorophyllide + NADPH + H+ <=> Protochlorophyllide + NADP+ (R06896, EC 1.3.1.75). Catalysed by divinyl chlorophyllide a 8-vinyl-reductase: Cvib_0527.
  Chlorophyllide <=> Protochlorophyllide. Chlorophyllide + Oxidized ferredoxin + 2 ADP + 2 Orthophosphate <=> Protochlorophyllide + Reduced ferredoxin + 2 ATP + 2 H2O (R06282, EC 1.3.7.7). Catalysed by light-independent protochlorophyllide reductase subunit L: Cvib_0283; light-independent protochlorophyllide reductase subunit N: Cvib_0281; light-independent protochlorophyllide reductase subunit B: Cvib_0282.
  Chlorophyllide <=> Chlorophyll a. Chlorophyllide + Phytyl diphosphate <=> Chlorophyll a + Diphosphate (R06284, EC 2.5.1.62). Catalysed by chlorophyll/bacteriochlorophyll a synthase: Cvib_0745, Cvib_1395.
  Chlorophyllide b <=> Chlorophyll b. Chlorophyllide b + Phytyl diphosphate <=> Chlorophyll b + Diphosphate (R09067, EC 2.5.1.62). Catalysed by chlorophyll/bacteriochlorophyll a synthase: Cvib_0745, Cvib_1395.
  Chlorophyllide <=> 3-Vinylbacteriochlorophyllide a. Chlorophyllide + 2 Reduced ferredoxin + ATP + H2O + 2 H+ <=> 3-Vinylbacteriochlorophyllide a + 2 Oxidized ferredoxin + ADP + Orthophosphate (R09053, EC 1.3.7.15). Catalysed by 3,8-divinyl chlorophyllide a/chlorophyllide a reductase subunit X: Cvib_1241; 3,8-divinyl chlorophyllide a/chlorophyllide a reductase subunit Y: Cvib_0407; 3,8-divinyl chlorophyllide a/chlorophyllide a reductase subunit Z: Cvib_0191.
  3-Vinylbacteriochlorophyllide a <=> 3-Hydroxyethylbacteriochlorophyllide a. 3-Vinylbacteriochlorophyllide a + H2O <=> 3-Hydroxyethylbacteriochlorophyllide a (R09054, EC 4.2.1.165). Catalysed by 3-vinyl bacteriochlorophyllide hydratase: Cvib_1239.
  3-Hydroxyethylbacteriochlorophyllide a <=> Bacteriochlorophyllide a. 3-Hydroxyethylbacteriochlorophyllide a + NAD+ <=> Bacteriochlorophyllide a + NADH + H+ (R09055, EC 1.1.1.396). Catalysed by bacteriochlorophyllide a dehydrogenase: Cvib_1240.
  Bacteriochlorophyllide a <=> Geranylgeranyl bacteriochlorophyllide a. Geranylgeranyl diphosphate + Bacteriochlorophyllide a <=> Geranylgeranyl bacteriochlorophyllide a + Diphosphate (R11514, EC 2.5.1.133). Catalysed by chlorophyll/bacteriochlorophyll a synthase: Cvib_0745, Cvib_1395.
  Chlorophyllide <=> 3-Hydroxyethylchlorophyllide a. Chlorophyllide + H2O <=> 3-Hydroxyethylchlorophyllide a (R09059, EC 4.2.1.165). Catalysed by 3-vinyl bacteriochlorophyllide hydratase: Cvib_1239.
  3-Hydroxyethylchlorophyllide a <=> 3-Hydroxyethylbacteriochlorophyllide a. 3-Hydroxyethylchlorophyllide a + 2 Reduced ferredoxin + ATP + H2O + 2 H+ <=> 3-Hydroxyethylbacteriochlorophyllide a + 2 Oxidized ferredoxin + ADP + Orthophosphate (R09060, EC 1.3.7.15). Catalysed by 3,8-divinyl chlorophyllide a/chlorophyllide a reductase subunit X: Cvib_1241; 3,8-divinyl chlorophyllide a/chlorophyllide a reductase subunit Y: Cvib_0407; 3,8-divinyl chlorophyllide a/chlorophyllide a reductase subunit Z: Cvib_0191.
  Chlorophyllide <=> 8-Ethyl-12-methyl-3-vinylbacteriochlorophyllide d. Chlorophyllide + H2O <=> 8-Ethyl-12-methyl-3-vinylbacteriochlorophyllide d + Methanol + CO2 (R09061, EC 3.1.1.100). Catalysed by chlorophyllide a hydrolase: Cvib_0856.
  8-Ethyl-12-methyl-3-vinylbacteriochlorophyllide d <=> 8,12-Diethyl-3-vinylbacteriochlorophyllide d. 8-Ethyl-12-methyl-3-vinylbacteriochlorophyllide d + S-Adenosyl-L-methionine <=> 8,12-Diethyl-3-vinylbacteriochlorophyllide d + S-Adenosyl-L-homocysteine (R11507, EC 2.1.1.331). Catalysed by bacteriochlorophyllide d C-12(1)-methyltransferase: Cvib_1051.
  8,12-Diethyl-3-vinylbacteriochlorophyllide d <=> 12-Ethyl-8-propyl-3-vinylbacteriochlorophyllide d. 8,12-Diethyl-3-vinylbacteriochlorophyllide d + S-Adenosyl-L-methionine <=> 12-Ethyl-8-propyl-3-vinylbacteriochlorophyllide d + S-Adenosyl-L-homocysteine (R11508, EC 2.1.1.332). Catalysed by bacteriochlorophyllide d C-8(2)-methyltransferase: Cvib_0369.
  12-Ethyl-8-propyl-3-vinylbacteriochlorophyllide d <=> 12-Ethyl-8-isobutyl-3-vinylbacteriochlorophyllide d. 12-Ethyl-8-propyl-3-vinylbacteriochlorophyllide d + S-Adenosyl-L-methionine <=> 12-Ethyl-8-isobutyl-3-vinylbacteriochlorophyllide d + S-Adenosyl-L-homocysteine (R11509, EC 2.1.1.332). Catalysed by bacteriochlorophyllide d C-8(2)-methyltransferase: Cvib_0369.
  12-Ethyl-8-isobutyl-3-vinylbacteriochlorophyllide d <=> 12-Ethyl-8-isobutylbacteriochlorophyllide d. 12-Ethyl-8-isobutyl-3-vinylbacteriochlorophyllide d + H2O <=> 12-Ethyl-8-isobutylbacteriochlorophyllide d (R11513, EC 4.2.1.169). Catalysed by 3-vinyl bacteriochlorophyllide hydratase: Cvib_0370.
  12-Ethyl-8-propyl-3-vinylbacteriochlorophyllide d <=> 12-Ethyl-8-propylbacteriochlorophyllide d. 12-Ethyl-8-propyl-3-vinylbacteriochlorophyllide d + H2O <=> 12-Ethyl-8-propylbacteriochlorophyllide d (R11512, EC 4.2.1.169). Catalysed by 3-vinyl bacteriochlorophyllide hydratase: Cvib_0370.
  8,12-Diethyl-3-vinylbacteriochlorophyllide d <=> 8,12-Diethylbacteriochlorophyllide d. 8,12-Diethyl-3-vinylbacteriochlorophyllide d + H2O <=> 8,12-Diethylbacteriochlorophyllide d (R11511, EC 4.2.1.169). Catalysed by 3-vinyl bacteriochlorophyllide hydratase: Cvib_0370.
  8-Ethyl-12-methyl-3-vinylbacteriochlorophyllide d <=> 8-Ethyl-12-methylbacteriochlorophyllide d. 8-Ethyl-12-methyl-3-vinylbacteriochlorophyllide d + H2O <=> 8-Ethyl-12-methylbacteriochlorophyllide d (R11510, EC 4.2.1.169). Catalysed by 3-vinyl bacteriochlorophyllide hydratase: Cvib_0370.
  Bacteriochlorophyllide d <=> Bacteriochlorophyllide c. Bacteriochlorophyllide d + S-Adenosyl-L-methionine <=> Bacteriochlorophyllide c + S-Adenosyl-L-homocysteine (R09063, EC 2.1.1.333). Catalysed by bacteriochlorophyllide d C-20 methyltransferase: Cvib_1747.
  Bacteriochlorophyllide c <=> Bacteriochlorophyll c. Bacteriochlorophyllide c + trans,trans-Farnesyl diphosphate <=> Bacteriochlorophyll c + Diphosphate (R09064, EC 2.5.1.-). Catalysed by bacteriochlorophyll c synthase: Cvib_0304.
  Bacteriochlorophyllide d <=> Bacteriochlorophyll d. Bacteriochlorophyllide d + trans,trans-Farnesyl diphosphate <=> Bacteriochlorophyll d + Diphosphate (R09065, EC 2.5.1.-). Catalysed by bacteriochlorophyll c synthase: Cvib_0304.
  Bacteriochlorophyll a <=> Geranylgeranyl bacteriochlorophyllide a. Bacteriochlorophyll a + 3 NADP+ <=> Geranylgeranyl bacteriochlorophyllide a + 3 NADPH + 3 H+ (R11226, EC 1.3.1.111). Catalysed by geranylgeranyl diphosphate/geranylgeranyl-bacteriochlorophyllide a reductase: Cvib_0020.
  Prephytoene diphosphate <=> all-trans-Phytoene + Diphosphate (R07270, EC 2.5.1.32). Catalysed by 15-cis-phytoene synthase: Cvib_0699.
  Enzyme N6-(dihydrolipoyl)lysine + NAD+ <=> Enzyme N6-(lipoyl)lysine + NADH + H+ (R07618, EC 1.8.1.4). Catalysed by dihydrolipoyl dehydrogenase: Cvib_1060.

## Other genes on the map
  Cvib_0201: phosphate:acyl-[acyl carrier protein] acyltransferase [K03621; EC 2.3.1.274]
  Cvib_1334: Nitrilase/cyanide hydratase and apolipoprotein N-acyltransferase [K12251; EC 3.5.1.53]

## Modules complete in this genome
  Valine/isoleucine biosynthesis, pyruvate => valine / 2-oxobutanoate => isoleucine (M00019)
  Cysteine biosynthesis, serine => cysteine (M00021)
  Tryptophan biosynthesis, chorismate => tryptophan (M00023)
  C10-C20 isoprenoid biosynthesis, bacteria (M00364)
  Menaquinone biosynthesis, chorismate (+ polyprenyl-PP) => menaquinol (M00116)
  Threonine biosynthesis, aspartate => homoserine => threonine (M00018)
  Heme biosynthesis, plants and bacteria, glutamate => heme (M00121)
  C5 isoprenoid biosynthesis, non-mevalonate pathway (M00096)
  Leucine biosynthesis, 2-oxoisovalerate => 2-oxoisocaproate (M00432)
  dTDP-L-Rha biosynthesis, Glc-1P => dTDP-L-Rha (M00793)
